The Consensus Genome-Scale Metabolic Model of Yeast (hongzhonglu/digital_cell_course): Cysteine and methionine metabolism
Organism: Saccharomyces cerevisiae S288C
22 reactions and 23 genes.

1. 5'-methylthioadenosine phosphorylase, EC 2.4.2.28
   5'-S-methyl-5'-thioadenosine + phosphate → adenine + S-methyl-5-thio-alpha-D-ribose 1-phosphate  (cytoplasm)
   Genes: MEU1 [YLR017W]
   Evidence: PMID 14506228

2. 5-methylthioribose-1-phosphate isomerase
   S-methyl-5-thio-alpha-D-ribose 1-phosphate ⇌ S-methyl-5-thio-D-ribulose 1-phosphate  (cytoplasm)
   Genes: MRI1 [YPR118W]
   Evidence: PMID 14506228

3. 5-methylthio-5-deoxy-D-ribulose 1-phosphate dehydratase
   S-methyl-5-thio-D-ribulose 1-phosphate → 5-(methylsulfanyl)-2,3-dioxopentyl phosphate + H2O  (cytoplasm)
   Genes: MDE1 [YJR024C]
   Evidence: PMID 14506228
   Note: MetaNetX ID curated (PR #220)

4. 2,3-diketo-5-methylthio-1-phosphopentane degradation reaction, EC 1.13.11.54, 3.1.3.77
   5-(methylsulfanyl)-2,3-dioxopentyl phosphate + 3 H2O → 4-methylthio-2-oxobutanoate + formate + 6 H+ + phosphate  (cytoplasm)
   Genes: UTR4 [YEL038W] and ADI1 [YMR009W]
   Evidence: PMID 14506228

5. 2-keto-4-methylthiobutyrate transamination
   4-methylthio-2-oxobutanoate + L-glutamate → 2-oxoglutarate + L-methionine  (cytoplasm)
   Genes: BAT1 [YHR208W] or BAT2 [YJR148W] or ARO8 [YGL202W] or ARO9 [YHR137W]
   Evidence: PMID 14506228

6. 2-aminobutanoate:2-oxoglutarate aminotransferase, EC 2.6.1.42
   2-oxobutanoate + L-glutamate ⇌ 2-oxoglutarate + 2-aminobutanoate  (cytoplasm)
   Note: added after the Biolog update (PR #149); 2-aminobutanoate_N Source

7. methionine adenosyltransferase, EC 2.5.1.6
   ATP + H2O + L-methionine → diphosphate + phosphate + S-adenosyl-L-methionine  (cytoplasm)
   Genes: SAM2 [YDR502C] or SAM1 [YLR180W]
   Evidence: PMID 194884

8. homocysteine S-methyltransferase, EC 2.1.1.10
   L-homocysteine + S-adenosyl-L-methionine → H+ + L-methionine + S-adenosyl-L-homocysteine  (cytoplasm)
   Genes: MHT1 [YLL062C] or SAM4 [YPL273W]
   Evidence: PMID 11013242

9. N-Acyl-Aliphatic-L-Amino Acid Amidohydrolase, EC 3.5.1.14
   H2O + N(alpha)-acetyl-L-methionine ⇌ acetate + L-methionine  (cytoplasm)
   Note: added after the Biolog update (PR #149); N(alpha)-acetyl-L-methionine_S Source

10. adenosylhomocysteinase, EC 3.3.1.1
   H2O + S-adenosyl-L-homocysteine → adenosine + L-homocysteine  (cytoplasm)
   Genes: SAH1 [YER043C]
   Evidence: PMID 15556636

11. 5-methyltetrahydropteroyltriglutamate-homocysteine S-methyltransferase, EC 2.1.1.14
   5-methyltetrahydropteroyltri-L-glutamic acid + L-homocysteine → L-methionine + tetrahydropteroyltri-L-glutamic acid  (cytoplasm)
   Genes: MET6 [YER091C]
   Evidence: PMID 3542720

12. methionine synthase, EC 2.1.1.14
   5-methyltetrahydrofolate + L-homocysteine → L-methionine + THF  (cytoplasm)
   Genes: MET6 [YER091C]
   Evidence: PMID 16083849
   Note: model.S(601,584) curated (PR #222)

13. O4-succinyl-L-homoserine:hydrogen sulfide S-(3-amino-3-carboxypropyl)transferase; O-succinyl-L-homoserine succinate-lyase (adding hydrogen sulfide), EC 2.5.1.-, 2.5.1.48
   hydrogen sulfide + O-succinyl-L-homoserine ⇌ L-homocysteine + succinate  (cytoplasm)
   Genes: STR2 [YJR130C] or HSU1 [YLL058W] or YML082W
   Note: added after the Biolog update (PR #149); rhea:27826;L-methionine_N Source

14. O-succinylhomoserine lyase (L-cysteine), EC 4.4.1.1
   L-cysteine + O-succinyl-L-homoserine ⇌ H+ + L-cystathionine + succinate  (cytoplasm)
   Genes: HSU1 [YLL058W] or YML082W or CYS3 [YAL012W]
   Evidence: PMID 8511969

15. cystathionine g-lyase, EC 4.4.1.1
   H2O + L-cystathionine → 2-oxobutanoate + ammonium + L-cysteine  (cytoplasm)
   Genes: CYS3 [YAL012W]
   Evidence: PMID 1577698

16. cystathionine gamma-synthase, EC 2.5.1.48
   L-cysteine + O-acetyl-L-homoserine → acetate + H+ + L-cystathionine  (cytoplasm)
   Genes: STR2 [YJR130C]
   Evidence: PMID 10821189

17. Amino-Acid N-Acetyltransferase
   coenzyme A + H+ + N-acetyl-L-cysteine ⇌ acetyl-CoA + L-cysteine  (cytoplasm)
   Note: added after the Biolog update (PR #149); bigg:RE2223M;N-acetyl-L-cysteine_S Source

18. homoserine O-trans-acetylase, EC 2.3.1.31
   acetyl-CoA + L-homoserine → coenzyme A + O-acetyl-L-homoserine  (cytoplasm)
   Genes: MET2 [YNL277W]
   Evidence: PMID 16232856

19. O3-acetyl-L-serine:hydrogen-sulfide 2-amino-2-carboxyethyltransferase; O3-acetyl-L-serine acetate-lyase (adding hydrogen sulfide), EC 2.5.1.47
   O-acetyl-L-serine + hydrogen sulfide ⇌ acetate + L-cysteine  (mitochondrion)
   Genes: MCY1 [YGR012W]
   Note: added after new annotation (PR #142)

20. Iron sulfur cluster assembly protein 2, mitochondrial (Iron sulfur cluster scaffold protein 2)
   S-sulfanyl-[L-cysteine desulfurase] + [disordered-form [Fe-S] cluster scaffold protein] → S-sulfanyl-[cysteine desulfurase]-[disordered-form scaffold protein] complex  (mitochondrion)
   Genes: ISU2 [YOR226C] or ISU1 [YPL135W]
   Note: added after new annotation (PR #142)

21. 3-Sulfino-L-alanine 4-carboxy-lyase, EC 3.13.1.-
   H2O + 3-sulfino-L-alanine → H+ + L-alanine + sulphite  (cytoplasm)
   Note: added after the Biolog update (PR #149); rhea:28278;3-sulfino-L-alanine_S Source | model.S(601,3735) curated (PR #222)

22. L-cysteate bisulfite-lyase (deaminating), EC 4.4.1.25
   H2O + L-cysteate → ammonium + H+ + pyruvate + sulphite  (cytoplasm)
   Note: added after the Biolog update (PR #149); rhea:13441;L-cysteate_S Source | model.S(601,3772) curated (PR #222)

Genes: UTR4, ADI1, BAT1, BAT2, ARO8, ARO9, MEU1, MET6, MDE1, MRI1, SAH1, CYS3, STR2, MHT1, SAM4, MET2, SAM2, SAM1, HSU1, YML082W, MCY1, ISU2, ISU1